Transport, Inner Membrane in an organism or community that the file does not name
Subsystem of SRR9205668.asm1 (Gibbons-Lab/2021_microbiome_course_data), a genome-scale metabolic model of an organism or community that the file does not name. It holds 159 reactions and 48 genes.
The model file names no subsystems; reactions are grouped by the subsystem or pathway that their identifiers have in BiGG, VMH, KEGG or MetaCyc, so a group may be only a fragment of its pathway.

reaction | equation | compartment | EC | gene rule | PMID
12DGR140tipp: 1,2 diacylglycerol transport via flipping (periplasm to cytoplasm, n-C14:0) | 1,2-Diacyl-sn-glycerol (ditetradecanoyl, n-C14:0) [periplasm] → 1,2-Diacyl-sn-glycerol (ditetradecanoyl, n-C14:0) [cytosol] | several | - | - | -
12DGR160tipp: 1,2 diacylglycerol transport via flipping (periplasm to cytoplasm, n-C16:0) | 1,2-Diacyl-sn-glycerol (dihexadecanoyl, n-C16:0) [periplasm] → 1,2-Diacyl-sn-glycerol (dihexadecanoyl, n-C16:0) [cytosol] | several | - | - | -
12DGR180tipp: 1,2 diacylglycerol transport via flipping (periplasm to cytoplasm, n-C18:0) | 1,2-Diacyl-sn-glycerol (dioctadecanoyl, n-C18:0) [periplasm] → 1,2-Diacyl-sn-glycerol (dioctadecanoyl, n-C18:0) [cytosol] | several | - | - | -
12DGR181tipp: 1,2 diacylglycerol transport via flipping (periplasm to cytoplasm, n-C18:1) | 1,2-Diacyl-sn-glycerol (dioctadec-11-enoyl, n-C18:1) [periplasm] → 1,2-Diacyl-sn-glycerol (dioctadec-11-enoyl, n-C18:1) [cytosol] | several | - | - | -
14GLUCANabcpp: 1,4-alpha-D-glucan transport via ABC system (periplasm) | 1,4-alpha-D-glucan [periplasm] + ATP [cytosol] + H2O [cytosol] → 1,4-alpha-D-glucan [cytosol] + ADP [cytosol] + H+ [cytosol] + Phosphate [cytosol] | several | - | - | -
2AGPA141tipp: 2-Acyl-sn-glycero-3-phosphatidate (n-C14:1) transporter via facilitated diffusion (periplasm) | 2-tetradec-7-enoyl-sn-glycerol 3-phosphate [periplasm] → 2-tetradec-7-enoyl-sn-glycerol 3-phosphate [cytosol] | several | - | - | -
2AGPE120tipp: 2-Acyl-sn-glycero-3-phosphoethanolamine (n-C12:0) transporter via facilitated diffusion (periplasm) | 2-Acyl-sn-glycero-3-phosphoethanolamine (n-C12:0) [periplasm] → 2-Acyl-sn-glycero-3-phosphoethanolamine (n-C12:0) [cytosol] | several | - | - | -
2AGPE140tipp: 2-Acyl-sn-glycero-3-phosphoethanolamine (n-C14:0) transporter via facilitated diffusion (periplasm) | 2-Acyl-sn-glycero-3-phosphoethanolamine (n-C14:0) [periplasm] → 2-Acyl-sn-glycero-3-phosphoethanolamine (n-C14:0) [cytosol] | several | - | - | -
2AGPE141tipp: 2-Acyl-sn-glycero-3-phosphoethanolamine (n-C14:1) transporter via facilitated diffusion (periplasm) | 2-Acyl-sn-glycero-3-phosphoethanolamine (n-C14:1) [periplasm] → 2-Acyl-sn-glycero-3-phosphoethanolamine (n-C14:1) [cytosol] | several | - | - | -
2AGPE160tipp: 2-Acyl-sn-glycero-3-phosphoethanolamine (n-C16:0) transporter via facilitated diffusion (periplasm) | 2-Acyl-sn-glycero-3-phosphoethanolamine (n-C16:0) [periplasm] → 2-Acyl-sn-glycero-3-phosphoethanolamine (n-C16:0) [cytosol] | several | - | k141_23_81 | -
2AGPE161tipp: 2-Acyl-sn-glycero-3-phosphoethanolamine (n-C16:1) transporter via facilitated diffusion (periplasm) | 2-Acyl-sn-glycero-3-phosphoethanolamine (n-C16:1) [periplasm] → 2-Acyl-sn-glycero-3-phosphoethanolamine (n-C16:1) [cytosol] | several | - | k141_23_81 | -
2AGPE180tipp: 2-Acyl-sn-glycero-3-phosphoethanolamine (n-C18:0) transporter via facilitated diffusion (periplasm) | 2-Acyl-sn-glycero-3-phosphoethanolamine (n-C18:0) [periplasm] → 2-Acyl-sn-glycero-3-phosphoethanolamine (n-C18:0) [cytosol] | several | - | k141_23_81 | -
2AGPE181tipp: 2-Acyl-sn-glycero-3-phosphoethanolamine (n-C18:1) transporter via facilitated diffusion (periplasm) | 2-Acyl-sn-glycero-3-phosphoethanolamine (n-C18:1) [periplasm] → 2-Acyl-sn-glycero-3-phosphoethanolamine (n-C18:1) [cytosol] | several | - | k141_23_81 | -
2AGPG120tipp: 2-Acyl-sn-glycero-3-phosphoglycerol (n-C12:0) transporter via facilitated diffusion (periplasm) | 2-Acyl-sn-glycero-3-phosphoglycerol (n-C12:0) [periplasm] → 2-Acyl-sn-glycero-3-phosphoglycerol (n-C12:0) [cytosol] | several | - | - | -
2AGPG141tipp: 2-Acyl-sn-glycero-3-phosphoglycerol (n-C14:1) transporter via facilitated diffusion (periplasm) | 2-Acyl-sn-glycero-3-phosphoglycerol (n-C14:1) [periplasm] → 2-Acyl-sn-glycero-3-phosphoglycerol (n-C14:1) [cytosol] | several | - | - | -
2AGPG160tipp: 2-Acyl-sn-glycero-3-phosphoglycerol (n-C16:0) transporter via facilitated diffusion (periplasm) | 2-Acyl-sn-glycero-3-phosphoglycerol (n-C16:0) [periplasm] → 2-Acyl-sn-glycero-3-phosphoglycerol (n-C16:0) [cytosol] | several | - | k141_23_81 | -
2AGPG161tipp: 2-Acyl-sn-glycero-3-phosphoglycerol (n-C16:1) transporter via facilitated diffusion (periplasm) | 2-Acyl-sn-glycero-3-phosphoglycerol (n-C16:1) [periplasm] → 2-Acyl-sn-glycero-3-phosphoglycerol (n-C16:1) [cytosol] | several | - | k141_23_81 | -
2AGPG180tipp: 2-Acyl-sn-glycero-3-phosphoglycerol (n-C18:0) transporter via facilitated diffusion (periplasm) | 2-Acyl-sn-glycero-3-phosphoglycerol (n-C18:0) [periplasm] → 2-Acyl-sn-glycero-3-phosphoglycerol (n-C18:0) [cytosol] | several | - | k141_23_81 | -
2AGPG181tipp: 2-Acyl-sn-glycero-3-phosphoglycerol (n-C18:1) transporter via facilitated diffusion (periplasm) | 2-Acyl-sn-glycero-3-phosphoglycerol (n-C18:1) [periplasm] → 2-Acyl-sn-glycero-3-phosphoglycerol (n-C18:1) [cytosol] | several | - | k141_23_81 | -
2PGt6pp: D Glycerate 2 phosphate phosphate antiporter periplasm | D-Glycerate 2-phosphate [periplasm] + Phosphate [cytosol] → D-Glycerate 2-phosphate [cytosol] + Phosphate [periplasm] | several | - | k141_13_156 | -
3PGt6pp: 3 Phospho D glycerate phosphate antiporter periplasm | 3-Phospho-D-glycerate [periplasm] + Phosphate [cytosol] → 3-Phospho-D-glycerate [cytosol] + Phosphate [periplasm] | several | - | k141_13_156 | -
ADNt2pp: Adenosine transport in via proton symport (periplasm) | Adenosine [periplasm] + H+ [periplasm] → Adenosine [cytosol] + H+ [cytosol] | several | - | k141_46_31 | -
ALAALAabcpp: D-alanyl-D-alanine (DalaDala) transport via ABC system (periplasm) | D-Alanyl-D-alanine [periplasm] + ATP [cytosol] + H2O [cytosol] → ADP [cytosol] + D-Alanyl-D-alanine [cytosol] + H+ [cytosol] + Phosphate [cytosol] | several | - | k141_35_120 | -
ALAabcpp: L-alanine transport via ABC system (periplasm) | L-Alanine [periplasm] + ATP [cytosol] + H2O [cytosol] → ADP [cytosol] + L-Alanine [cytosol] + H+ [cytosol] + Phosphate [cytosol] | several | - | k141_5_19 or (k141_57_179 and k141_5_19) | -
ALAt4pp: L-alanine transport in via sodium symport (periplasm) | L-Alanine [periplasm] + Sodium [periplasm] → L-Alanine [cytosol] + Sodium [cytosol] | several | - | k141_35_381 | -
APCtpp: Ampicilin transport  periplasm | Ampicillin [periplasm] → Ampicillin [cytosol] | several | - | - | -
ASPabcpp: L-aspartate transport via ABC system (periplasm) | L-Aspartate [periplasm] + ATP [cytosol] + H2O [cytosol] → ADP [cytosol] + L-Aspartate [cytosol] + H+ [cytosol] + Phosphate [cytosol] | several | 3.6.3.21 | k141_28_34 or k141_35_68 | -
ASPtpp: L-aspartate uptake via facillitated diffusion | L-Aspartate [periplasm] ⇌ L-Aspartate [cytosol] | several | - | k141_58_6 | -
CA2abcpp: Calcium transport via ABC system (periplasm) | ATP [cytosol] + Calcium [periplasm] + H2O [cytosol] → ADP [cytosol] + Calcium [cytosol] + H+ [cytosol] + Phosphate [cytosol] | several | 3.6.3.8 | k141_21_213 | -
CD2t4pp: Cadmium (Cd+2) transport out via proton antiport (periplasm) | Cadmium [cytosol] + H+ [periplasm] + Potassium [periplasm] → Cadmium [periplasm] + H+ [cytosol] + Potassium [cytosol] | several | - | k141_39_241 or k141_40_71 or (k141_36_209 and k141_39_241) or (k141_36_209 and k141_40_71) | -
CGLYabcpp: L-Cysteinylglycine (Cys-Gly) transport via ABC system (periplasm) | ATP [cytosol] + Cys Gly [periplasm] + H2O [cytosol] → ADP [cytosol] + Cys Gly [cytosol] + H+ [cytosol] + Phosphate [cytosol] | several | - | k141_35_120 | -
CHLabcpp: Choline transport via ABC system (periplasm) | ATP [cytosol] + Choline [periplasm] + H2O [cytosol] → ADP [cytosol] + Choline [cytosol] + H+ [cytosol] + Phosphate [cytosol] | several | - | k141_23_162 or k141_28_34 | -
CMt2ppi: Chloramphenicol transport via diffusion  periplasm to cytosol | Chloramphenicol [periplasm] → Chloramphenicol [cytosol] | several | - | - | -
CO2tpp: CO2 transporter via diffusion (periplasm) | CO2 [periplasm] ⇌ CO2 [cytosol] | several | - | none (spontaneous) | -
COBALTt4pp: Cobalt transport out via proton antiporter (periplasm) | Co2+ [cytosol] + H+ [periplasm] + Potassium [periplasm] → Co2+ [periplasm] + H+ [cytosol] + Potassium [cytosol] | several | - | k141_39_241 or k141_40_71 or (k141_36_209 and k141_39_241) or (k141_36_209 and k141_40_71) | -
CUabcpp: Copper transport via ABC system (periplasm) | ATP [cytosol] + Copper [periplasm] + H2O [cytosol] → ADP [cytosol] + Copper [cytosol] + H+ [cytosol] + Phosphate [cytosol] | several | 3.6.3.4 | k141_40_93 or (k141_57_142 and k141_57_202) | -
CYTDt2pp: Cytidine transport in via proton symport (periplasm) | Cytidine [periplasm] + H+ [periplasm] → Cytidine [cytosol] + H+ [cytosol] | several | - | k141_46_31 | -
DADNt2pp: Deoxyadenosine transport in via proton symport (periplasm) | Deoxyadenosine [periplasm] + H+ [periplasm] → Deoxyadenosine [cytosol] + H+ [cytosol] | several | - | k141_46_31 | -
DALAabcpp: D-alanine transport via ABC peptide transporter | D-Alanine [periplasm] + ATP [cytosol] + H2O [cytosol] → ADP [cytosol] + D-Alanine [cytosol] + H+ [cytosol] + Phosphate [cytosol] | several | - | k141_13_148 and k141_5_19 | -
DCYTt2pp: Deoxycytidine transport in via proton symport (periplasm) | Deoxycytidine [periplasm] + H+ [periplasm] → Deoxycytidine [cytosol] + H+ [cytosol] | several | - | k141_46_31 | -
DGSNt2pp: Deoxyguanosine transport in via proton symport (periplasm) | Deoxyguanosine [periplasm] + H+ [periplasm] → Deoxyguanosine [cytosol] + H+ [cytosol] | several | - | k141_46_31 | -
DINSt2pp: Deoxyinosine transport in via proton symport (periplasm) | Deoxyinosine [periplasm] + H+ [periplasm] → Deoxyinosine [cytosol] + H+ [cytosol] | several | - | k141_46_31 | -
DURIt2pp: Deoxyuridine transport in via proton symport (periplasm) | Deoxyuridine [periplasm] + H+ [periplasm] → Deoxyuridine [cytosol] + H+ [cytosol] | several | - | k141_46_31 | -
F6Pt6_2pp: Fructose-6-phosphate transport via phosphate antiport (periplasm) | D-Fructose 6-phosphate [periplasm] + 2 Phosphate [cytosol] → D-Fructose 6-phosphate [cytosol] + 2 Phosphate [periplasm] | several | - | k141_13_156 | -
FACOAL50t2pp: Fatty-acid--CoA ligase (pentanoate / valerate transport via vectoral Co-A coupling) | ATP [cytosol] + CoA [cytosol] + H+ [periplasm] + Pentanoate [periplasm] → AMP [cytosol] + H+ [cytosol] + Diphosphate [cytosol] + Pentanoyl-CoA [cytosol] | several | - | k141_21_172 or k141_57_73 | -
FALDtpp: Formaldehyde transport via diffusion (periplasm) | Formaldehyde [periplasm] ⇌ Formaldehyde [cytosol] | several | - | none (spontaneous) | -
FE3Gabcpp: Iron (III) transport via ABC system (GTP) (periplasm) | Iron (Fe3+) [periplasm] + GTP [cytosol] + H2O [cytosol] → Iron (Fe3+) [cytosol] + GDP [cytosol] + H+ [cytosol] + Phosphate [cytosol] | several | - | k141_28_44 | -
FEENTER2tpp: Enterochelin transport2 via ABC system periplasm | ATP [cytosol] + Enterochelin [cytosol] + H2O [cytosol] → ADP [cytosol] + Enterochelin [periplasm] + H+ [cytosol] + Phosphate [cytosol] | several | - | k141_13_73 | -
FUMt1pp: Fumarate transport via diffusion in (periplasm) | Fumarate [periplasm] ⇌ Fumarate [cytosol] | several | - | k141_58_6 | -
G6Pt6_2pp: Glucose-6-phosphate transport via phosphate antiport (periplasm) | D-Glucose 6-phosphate [periplasm] + 2 Phosphate [cytosol] → D-Glucose 6-phosphate [cytosol] + 2 Phosphate [periplasm] | several | - | k141_13_156 | -
GALt2pp: D-galactose transport in via proton symport (periplasm) | D-Galactose [periplasm] + H+ [periplasm] → D-Galactose [cytosol] + H+ [cytosol] | several | - | k141_35_409 | -
GAM6Pt6_2pp: D-Glucosamine 6-phosphate transport via phosphate antiport (periplasm) | D-Glucosamine 6-phosphate [periplasm] + 2 Phosphate [cytosol] → D-Glucosamine 6-phosphate [cytosol] + 2 Phosphate [periplasm] | several | - | k141_13_156 | -
GLCURt2rpp: D-glucuronate transport via proton symport, reversible (periplasm) | D-Glucuronate [periplasm] + H+ [periplasm] → D-Glucuronate [cytosol] + H+ [cytosol] | several | - | k141_23_63 | -
GLCt2pp: D-glucose transport in via proton symport (periplasm) | D-Glucose [periplasm] + H+ [periplasm] → D-Glucose [cytosol] + H+ [cytosol] | several | - | k141_35_409 | -
GLNabcpp: L-glutamine transport via ABC system (periplasm) | ATP [cytosol] + L-Glutamine [periplasm] + H2O [cytosol] → ADP [cytosol] + L-Glutamine [cytosol] + H+ [cytosol] + Phosphate [cytosol] | several | 3.6.3.21 | k141_28_34 or k141_35_68 | -
GLUabcpp: L-glutamate transport via ABC system (periplasm) | ATP [cytosol] + L-Glutamate [periplasm] + H2O [cytosol] → ADP [cytosol] + L-Glutamate [cytosol] + H+ [cytosol] + Phosphate [cytosol] | several | 3.6.3.21 | k141_28_34 or k141_35_68 | -
GLYC3Pt6pp: Glycerol-3-phosphate : phosphate antiporter (periplasm) | Glycerol 3-phosphate [periplasm] + Phosphate [cytosol] → Glycerol 3-phosphate [cytosol] + Phosphate [periplasm] | several | - | k141_13_156 | -
GLYCtpp: Glycerol transport via channel (periplasm) | Glycerol [cytosol] ⇌ Glycerol [periplasm] | several | - | none (spontaneous) | -
GSNt2pp: Guanosine transport in via proton symport (periplasm) | Guanosine [periplasm] + H+ [periplasm] → Guanosine [cytosol] + H+ [cytosol] | several | - | k141_46_31 | -
GTHRDabc2pp: Glutathione export via ABC system (cytoplasm to periplasm) | ATP [cytosol] + Reduced glutathione [cytosol] + H2O [cytosol] → ADP [cytosol] + Reduced glutathione [periplasm] + H+ [cytosol] + Phosphate [cytosol] | several | - | k141_13_73 | -
H2Otpp: H2O transport via diffusion (periplasm) | H2O [periplasm] ⇌ H2O [cytosol] | several | - | none (spontaneous) | -
H2tpp: Hydrogen transport diffusion (periplasm) | Hydrogen [periplasm] ⇌ Hydrogen [cytosol] | several | - | none (spontaneous) | -
HG2tppi: Mercury  Hg2  transport via diffusion  periplasm to cytoplasm | Mercury charged 2 [periplasm] → Mercury charged 2 [cytosol] | several | - | - | -
HKtpp: H+/K+ gastric/non-gastric P-ATPase and ABC ATPase (periplasm) | ATP [cytosol] + H2O [cytosol] + Potassium [periplasm] → ADP [cytosol] + H+ [periplasm] + Potassium [cytosol] + Phosphate [cytosol] | several | 3.6.3.10, 3.6.3.12 | k141_35_415 and k141_35_416 and k141_35_417 | -
ILEabcpp: L-isoleucine transport via ABC system (periplasm) | ATP [cytosol] + H2O [cytosol] + L-Isoleucine [periplasm] → ADP [cytosol] + H+ [cytosol] + L-Isoleucine [cytosol] + Phosphate [cytosol] | several | - | k141_35_68 or k141_57_179 or k141_5_19 or (k141_13_148 and k141_5_19) or (k141_57_179 and k141_5_19) | -
INDOLEt2pp: Indole transport via proton symport, irreversible (periplasm) | H+ [periplasm] + Indole [periplasm] → H+ [cytosol] + Indole [cytosol] | several | - | k141_28_47 or k141_57_119 or (k141_28_47 and k141_40_71) or (k141_40_71 and k141_57_119) | -
INSt2pp: Inosine transport in via proton symport (periplasm) | H+ [periplasm] + Inosine [periplasm] → H+ [cytosol] + Inosine [cytosol] | several | - | k141_46_31 | -
LCTSt3ipp: Lactose transport via proton aniport (periplasm) | H+ [periplasm] + Lactose [cytosol] → H+ [cytosol] + Lactose [periplasm] | several | - | k141_35_76 | -
LEUabcpp: L-leucine transport via ABC system (periplasm) | ATP [cytosol] + H2O [cytosol] + L-Leucine [periplasm] → ADP [cytosol] + H+ [cytosol] + L-Leucine [cytosol] + Phosphate [cytosol] | several | - | k141_35_68 or k141_57_179 or k141_5_19 or (k141_13_148 and k141_5_19) or (k141_57_179 and k141_5_19) | -
LYSabcpp: L-lysine transport via ABC system (periplasm) | ATP [cytosol] + H2O [cytosol] + L-Lysine [periplasm] → ADP [cytosol] + H+ [cytosol] + L-Lysine [cytosol] + Phosphate [cytosol] | several | 3.6.3.21 | k141_35_68 | -
LYXt2pp: L-Lyxose transport via proton symport (periplasm) | H+ [periplasm] + L-Lyxose [periplasm] → H+ [cytosol] + L-Lyxose [cytosol] | several | - | k141_23_26 | -
MAN6Pt6_2pp: Mannose-6-phosphate transport via phosphate antiport (periplasm) | D-Mannose 6-phosphate [periplasm] + 2 Phosphate [cytosol] → D-Mannose 6-phosphate [cytosol] + 2 Phosphate [periplasm] | several | - | k141_13_156 | -
MEOHtrpp: Methanol reversible transport via diffusion (periplasm) | Methanol [periplasm] ⇌ Methanol [cytosol] | several | - | none (spontaneous) | -
METabcpp: L-methionine transport via ABC system (periplasm) | ATP [cytosol] + H2O [cytosol] + L-Methionine [periplasm] → ADP [cytosol] + H+ [cytosol] + L-Methionine [cytosol] + Phosphate [cytosol] | several | - | k141_23_230 or k141_35_68 or k141_39_202 | -
MGt2pp: Magnesium transport in via proton symport (periplasm) | H+ [periplasm] + Magnesium [periplasm] → H+ [cytosol] + Magnesium [cytosol] | several | - | k141_23_205 | -
MNt2pp: Manganese (Mn+2) transport in via proton symport (periplasm) | H+ [periplasm] + Manganese [periplasm] → H+ [cytosol] + Manganese [cytosol] | several | - | k141_15_17 or k141_57_202 | -
M_XYLtpp: Passive diffusion | M-Xylene [periplasm] ⇌ M-Xylene [cytosol] | several | - | - | -
NH4t3pp: Ammonia transport out via proton antiport | H+ [periplasm] + Ammonium [cytosol] → H+ [cytosol] + Ammonium [periplasm] | several | - | k141_44_14 | -
NI2t4pp: Nickel transport out via antiport (periplasm) | H+ [periplasm] + Potassium [periplasm] + Nickel [cytosol] → H+ [cytosol] + Potassium [cytosol] + Nickel [periplasm] | several | - | k141_39_241 or k141_40_71 or (k141_36_209 and k141_39_241) or (k141_36_209 and k141_40_71) | -
PA120abcpp: Phosphatidate transport via ABC system (n-C12:0, periplasm) | ATP [cytosol] + H2O [cytosol] + 1,2-didodecanoyl-sn-glycerol 3-phosphate [cytosol] → ADP [cytosol] + H+ [cytosol] + 1,2-didodecanoyl-sn-glycerol 3-phosphate [periplasm] + Phosphate [cytosol] | several | - | k141_13_73 | -
PA140abcpp: Phosphatidate transport via ABC system (n-C14:0, periplasm) | ATP [cytosol] + H2O [cytosol] + 1,2-ditetradecanoyl-sn-glycerol 3-phosphate [cytosol] → ADP [cytosol] + H+ [cytosol] + 1,2-ditetradecanoyl-sn-glycerol 3-phosphate [periplasm] + Phosphate [cytosol] | several | - | k141_13_73 | -
PA141abcpp: Phosphatidate transport via ABC system (n-C14:1, periplasm) | ATP [cytosol] + H2O [cytosol] + 1,2-ditetradec-7-enoyl-sn-glycerol 3-phosphate [cytosol] → ADP [cytosol] + H+ [cytosol] + 1,2-ditetradec-7-enoyl-sn-glycerol 3-phosphate [periplasm] + Phosphate [cytosol] | several | - | k141_13_73 | -
PA160abcpp: Phosphatidate transport via ABC system (n-C16:0, periplasm) | ATP [cytosol] + H2O [cytosol] + 1,2-dihexadecanoyl-sn-glycerol 3-phosphate [cytosol] → ADP [cytosol] + H+ [cytosol] + 1,2-dihexadecanoyl-sn-glycerol 3-phosphate [periplasm] + Phosphate [cytosol] | several | - | k141_13_73 | -
PA161abcpp: Phosphatidate transport via ABC system (n-C16:1, periplasm) | ATP [cytosol] + H2O [cytosol] + 1,2-dihexadec-9-enoyl-sn-glycerol 3-phosphate [cytosol] → ADP [cytosol] + H+ [cytosol] + 1,2-dihexadec-9-enoyl-sn-glycerol 3-phosphate [periplasm] + Phosphate [cytosol] | several | - | k141_13_73 | -
PA180abcpp: Phosphatidate transport via ABC system (n-C18:0, periplasm) | ATP [cytosol] + H2O [cytosol] + 1,2-dioctadecanoyl-sn-glycerol 3-phosphate [cytosol] → ADP [cytosol] + H+ [cytosol] + 1,2-dioctadecanoyl-sn-glycerol 3-phosphate [periplasm] + Phosphate [cytosol] | several | - | k141_13_73 | -
PA181abcpp: Phosphatidate transport via ABC system (n-C18:1, periplasm) | ATP [cytosol] + H2O [cytosol] + 1,2-dioctadec-11-enoyl-sn-glycerol 3-phosphate [cytosol] → ADP [cytosol] + H+ [cytosol] + 1,2-dioctadec-11-enoyl-sn-glycerol 3-phosphate [periplasm] + Phosphate [cytosol] | several | - | k141_13_73 | -
PE120abcpp: Phosphatidylethanolamine transport via ABC system (n-C12:0, periplasm) | ATP [cytosol] + H2O [cytosol] + Phosphatidylethanolamine (didodecanoyl, n-C12:0) [cytosol] → ADP [cytosol] + H+ [cytosol] + Phosphatidylethanolamine (didodecanoyl, n-C12:0) [periplasm] + Phosphate [cytosol] | several | - | k141_13_73 | -
PE140abcpp: Phosphatidylethanolamine transport via ABC system (n-C14:0, periplasm) | ATP [cytosol] + H2O [cytosol] + Phosphatidylethanolamine (ditetradecanoyl, n-C14:0) [cytosol] → ADP [cytosol] + H+ [cytosol] + Phosphatidylethanolamine (ditetradecanoyl, n-C14:0) [periplasm] + Phosphate [cytosol] | several | - | k141_13_73 | -
PE141abcpp: Phosphatidylethanolamine transport via ABC system (n-C14:1, periplasm) | ATP [cytosol] + H2O [cytosol] + Phosphatidylethanolamine (ditetradec-7-enoyl, n-C14:1) [cytosol] → ADP [cytosol] + H+ [cytosol] + Phosphatidylethanolamine (ditetradec-7-enoyl, n-C14:1) [periplasm] + Phosphate [cytosol] | several | - | k141_13_73 | -
PE160abcpp: Phosphatidylethanolamine transport via ABC system (n-C16:0, periplasm) | ATP [cytosol] + H2O [cytosol] + Phosphatidylethanolamine (dihexadecanoyl, n-C16:0) [cytosol] → ADP [cytosol] + H+ [cytosol] + Phosphatidylethanolamine (dihexadecanoyl, n-C16:0) [periplasm] + Phosphate [cytosol] | several | - | k141_13_73 | -
PE161abcpp: Phosphatidylethanolamine transport via ABC system (n-C16:1, periplasm) | ATP [cytosol] + H2O [cytosol] + Phosphatidylethanolamine (dihexadec-9enoyl, n-C16:1) [cytosol] → ADP [cytosol] + H+ [cytosol] + Phosphatidylethanolamine (dihexadec-9enoyl, n-C16:1) [periplasm] + Phosphate [cytosol] | several | - | k141_13_73 | -
PE180abcpp: Phosphatidylethanolamine transport via ABC system (n-C18:0, periplasm) | ATP [cytosol] + H2O [cytosol] + Phosphatidylethanolamine (dioctadecanoyl, n-C18:0) [cytosol] → ADP [cytosol] + H+ [cytosol] + Phosphatidylethanolamine (dioctadecanoyl, n-C18:0) [periplasm] + Phosphate [cytosol] | several | - | k141_13_73 | -
PE181abcpp: Phosphatidylethanolamine transport via ABC system (n-C18:1, periplasm) | ATP [cytosol] + H2O [cytosol] + Phosphatidylethanolamine (dioctadec-11-enoyl, n-C18:1) [cytosol] → ADP [cytosol] + H+ [cytosol] + Phosphatidylethanolamine (dioctadec-11-enoyl, n-C18:1) [periplasm] + Phosphate [cytosol] | several | - | k141_13_73 | -
PEPt6pp: Phosphoenolpyruvate phosphate antiporter periplasm | Phosphoenolpyruvate [periplasm] + Phosphate [cytosol] → Phosphoenolpyruvate [cytosol] + Phosphate [periplasm] | several | - | k141_13_156 | -
ACGAptspp: N-Acetyl-D-glucosamine transport via PEP:Pyr PTS  (periplasm) | N-Acetyl-D-glucosamine [periplasm] + Phosphoenolpyruvate [cytosol] → N-Acetyl-D-glucosamine 6-phosphate [cytosol] + Pyruvate [cytosol] | several | - | k141_28_61 or (k141_28_61 and k141_28_62) | -
ACMUMptspp: N-acetylmuramate transport via PEP:Pyr PTS (periplasm) | N-Acetylmuramate [periplasm] + Phosphoenolpyruvate [cytosol] → N-acetylmuramate 6-phosphate [cytosol] + Pyruvate [cytosol] | several | - | k141_28_61 and k141_28_62 | -
CELBpts: Cellobiose transport via PEPPyr PTS | Cellobiose [extracellular space] + Phosphoenolpyruvate [cytosol] → 6-Phospho-beta-D-glucosyl-(1,4)-D-glucose [cytosol] + Pyruvate [cytosol] | several | - | k141_28_62 or (k141_28_61 and k141_28_62) | -
FRUpts2pp: Fructose transport via PEP:Pyr PTS (f6p generating) (periplasm) | D-Fructose [periplasm] + Phosphoenolpyruvate [cytosol] → D-Fructose 6-phosphate [cytosol] + Pyruvate [cytosol] | several | - | k141_28_61 or (k141_28_61 and k141_28_62) | -
FRUptspp: D-fructose transport via PEP:Pyr PTS (periplasm) | D-Fructose [periplasm] + Phosphoenolpyruvate [cytosol] → D-Fructose 1-phosphate [cytosol] + Pyruvate [cytosol] | several | - | k141_28_62 or (k141_28_60 and k141_28_61) or (k141_28_60 and k141_28_61 and k141_28_62) | -
GLCptspp: D-glucose transport via PEP:Pyr PTS (periplasm) | D-Glucose [periplasm] + Phosphoenolpyruvate [cytosol] → D-Glucose 6-phosphate [cytosol] + Pyruvate [cytosol] | several | - | k141_28_61 or (k141_28_61 and k141_28_62) | -
MNLptspp: Mannitol transport via PEP:Pyr PTS (periplasm) | D-Mannitol [periplasm] + Phosphoenolpyruvate [cytosol] → D-Mannitol 1-phosphate [cytosol] + Pyruvate [cytosol] | several | - | (k141_28_60 and k141_28_61) or (k141_28_61 and k141_28_62) or (k141_28_60 and k141_28_61 and k141_28_62) | -
PG120abcpp: Phosphatidylglycerol transport via ABC system (n-C12:0, periplasm) | ATP [cytosol] + H2O [cytosol] + Phosphatidylglycerol (didodecanoyl, n-C12:0) [cytosol] → ADP [cytosol] + H+ [cytosol] + Phosphatidylglycerol (didodecanoyl, n-C12:0) [periplasm] + Phosphate [cytosol] | several | - | k141_13_73 | -
PG140abcpp: Phosphatidylglycerol transport via ABC system (n-C14:0, periplasm) | ATP [cytosol] + H2O [cytosol] + Phosphatidylglycerol (ditetradecanoyl, n-C14:0) [cytosol] → ADP [cytosol] + H+ [cytosol] + Phosphatidylglycerol (ditetradecanoyl, n-C14:0) [periplasm] + Phosphate [cytosol] | several | - | k141_13_73 | -
PG141abcpp: Phosphatidylglycerol transport via ABC system (n-C14:1, periplasm) | ATP [cytosol] + H2O [cytosol] + Phosphatidylglycerol (ditetradec-7-enoyl, n-C14:1) [cytosol] → ADP [cytosol] + H+ [cytosol] + Phosphatidylglycerol (ditetradec-7-enoyl, n-C14:1) [periplasm] + Phosphate [cytosol] | several | - | k141_13_73 | -
PG160abcpp: Phosphatidylglycerol transport via ABC system (n-C16:0, periplasm) | ATP [cytosol] + H2O [cytosol] + Phosphatidylglycerol (dihexadecanoyl, n-C16:0) [cytosol] → ADP [cytosol] + H+ [cytosol] + Phosphatidylglycerol (dihexadecanoyl, n-C16:0) [periplasm] + Phosphate [cytosol] | several | - | k141_13_73 | -
PG161abcpp: Phosphatidylglycerol transport via ABC system (n-C16:1, periplasm) | ATP [cytosol] + H2O [cytosol] + Phosphatidylglycerol (dihexadec-9-enoyl, n-C16:1) [cytosol] → ADP [cytosol] + H+ [cytosol] + Phosphatidylglycerol (dihexadec-9-enoyl, n-C16:1) [periplasm] + Phosphate [cytosol] | several | - | k141_13_73 | -
PG180abcpp: Phosphatidylglycerol transport via ABC system (n-C18:0, periplasm) | ATP [cytosol] + H2O [cytosol] + Phosphatidylglycerol (dioctadecanoyl, n-C18:0) [cytosol] → ADP [cytosol] + H+ [cytosol] + Phosphatidylglycerol (dioctadecanoyl, n-C18:0) [periplasm] + Phosphate [cytosol] | several | - | k141_13_73 | -
PG181abcpp: Phosphatidylglycerol transport via ABC system (n-C18:1, periplasm) | ATP [cytosol] + H2O [cytosol] + Phosphatidylglycerol (dioctadec-11-enoyl, n-C18:1) [cytosol] → ADP [cytosol] + H+ [cytosol] + Phosphatidylglycerol (dioctadec-11-enoyl, n-C18:1) [periplasm] + Phosphate [cytosol] | several | - | k141_13_73 | -
PGP120abcpp: Phosphatidylglycerophosphate transport via ABC system (n-C12:0, periplasm) | ATP [cytosol] + H2O [cytosol] + Phosphatidylglycerophosphate (didodecanoyl, n-C12:0) [cytosol] → ADP [cytosol] + H+ [cytosol] + Phosphatidylglycerophosphate (didodecanoyl, n-C12:0) [periplasm] + Phosphate [cytosol] | several | - | k141_13_73 | -
PGP140abcpp: Phosphatidylglycerophosphate transport via ABC system (n-C14:0, periplasm) | ATP [cytosol] + H2O [cytosol] + Phosphatidylglycerophosphate (ditetradecanoyl, n-C14:0) [cytosol] → ADP [cytosol] + H+ [cytosol] + Phosphatidylglycerophosphate (ditetradecanoyl, n-C14:0) [periplasm] + Phosphate [cytosol] | several | - | k141_13_73 | -
PGP141abcpp: Phosphatidylglycerophosphate transport via ABC system (n-C14:1, periplasm) | ATP [cytosol] + H2O [cytosol] + Phosphatidylglycerophosphate (ditetradec-7-enoyl, n-C14:1) [cytosol] → ADP [cytosol] + H+ [cytosol] + Phosphatidylglycerophosphate (ditetradec-7-enoyl, n-C14:1) [periplasm] + Phosphate [cytosol] | several | - | k141_13_73 | -
PGP160abcpp: Phosphatidylglycerophosphate transport via ABC system (n-C16:0, periplasm) | ATP [cytosol] + H2O [cytosol] + Phosphatidylglycerophosphate (dihexadecanoyl, n-C16:0) [cytosol] → ADP [cytosol] + H+ [cytosol] + Phosphatidylglycerophosphate (dihexadecanoyl, n-C16:0) [periplasm] + Phosphate [cytosol] | several | - | k141_13_73 | -
PGP161abcpp: Phosphatidylglycerophosphate transport via ABC system (n-C16:1, periplasm) | ATP [cytosol] + H2O [cytosol] + Phosphatidylglycerophosphate (dihexadec-9-enoyl, n-C16:1) [cytosol] → ADP [cytosol] + H+ [cytosol] + Phosphatidylglycerophosphate (dihexadec-9-enoyl, n-C16:1) [periplasm] + Phosphate [cytosol] | several | - | k141_13_73 | -
PGP180abcpp: Phosphatidylglycerophosphate transport via ABC system (n-C18:0, periplasm) | ATP [cytosol] + H2O [cytosol] + Phosphatidylglycerophosphate (dioctadecanoyl, n-C18:0) [cytosol] → ADP [cytosol] + H+ [cytosol] + Phosphatidylglycerophosphate (dioctadecanoyl, n-C18:0) [periplasm] + Phosphate [cytosol] | several | - | k141_13_73 | -
PGP181abcpp: Phosphatidylglycerophosphate transport via ABC system (n-C18:1, periplasm) | ATP [cytosol] + H2O [cytosol] + Phosphatidylglycerophosphate (dioctadec-11-enoyl, n-C18:1) [cytosol] → ADP [cytosol] + H+ [cytosol] + Phosphatidylglycerophosphate (dioctadec-11-enoyl, n-C18:1) [periplasm] + Phosphate [cytosol] | several | - | k141_13_73 | -
PHEME2abcpp: Protoheme transport via ABC system  periplasm to cytosol | ATP [cytosol] + H2O [cytosol] + Protoheme [periplasm] → ADP [cytosol] + H+ [cytosol] + Protoheme [cytosol] + Phosphate [cytosol] | several | - | k141_35_258 | -
PIt7ipp: Phosphate transport in via three Na+ symporter (periplasm) | 3 Sodium [periplasm] + Phosphate [periplasm] → 3 Sodium [cytosol] + Phosphate [cytosol] | several | - | - | -
PPA_1pp: Inorganic diphosphatase (one proton translocation) (periplasm) | H2O [cytosol] + Diphosphate [cytosol] → H+ [periplasm] + 2 Phosphate [cytosol] | several | 3.6.1.1 | k141_39_46 | -
PROGLYabcpp: L-Prolinylglycine (Pro-Gly) transport via ABC system (periplasm) | ATP [cytosol] + H2O [cytosol] + L-Prolinylglycine [periplasm] → ADP [cytosol] + H+ [cytosol] + Phosphate [cytosol] + L-Prolinylglycine [cytosol] | several | - | k141_35_120 | -
PTRCabcpp: Putrescine transport via ABC system (periplasm) | ATP [cytosol] + H2O [cytosol] + Putrescine [periplasm] → ADP [cytosol] + H+ [cytosol] + Phosphate [cytosol] + Putrescine [cytosol] | several | 3.6.3.31 | k141_13_152 or k141_28_34 | -
P_XYLtpp: P methyltoluene passive diffusion | P-methyltoluene [periplasm] → P-methyltoluene [cytosol] | several | - | - | -
RHA50tpp: R 3 Hydroxy acid transport diffusion C50   periplasm | 3 Hydroxypentanoic acid [periplasm] ⇌ 3 Hydroxypentanoic acid [cytosol] | several | - | - | -
RMNtpp: L-rhamnose transport via proton symport (periplasm) | H+ [periplasm] + L-Rhamnose [periplasm] → H+ [cytosol] + L-Rhamnose [cytosol] | several | - | k141_23_26 | -
SALCHS4abcpp: Salmochelin S4 transport via ABC system periplasm | ATP [cytosol] + H2O [cytosol] + Salmochelin-S4 [cytosol] → ADP [cytosol] + H+ [cytosol] + Phosphate [cytosol] + Salmochelin-S4 [periplasm] | several | - | k141_13_73 | -
SO3abcpp: Sulfite transport via ABC system (periplasm) | ATP [cytosol] + H2O [cytosol] + Sulfite [periplasm] → ADP [cytosol] + H+ [cytosol] + Phosphate [cytosol] + Sulfite [cytosol] | several | - | k141_35_120 or k141_39_202 | -
SPMDabcpp: Spermidine transport via ABC system (periplasm) | ATP [cytosol] + H2O [cytosol] + Spermidine [periplasm] → ADP [cytosol] + H+ [cytosol] + Phosphate [cytosol] + Spermidine [cytosol] | several | 3.6.3.31 | k141_28_34 | -
SUCCt1pp: Succinate transport via diffusion in (periplasm) | Succinate [periplasm] ⇌ Succinate [cytosol] | several | - | k141_58_6 | -
THMDt2pp: Thymidine transport in via proton symport (periplasm) | H+ [periplasm] + Thymidine [periplasm] → H+ [cytosol] + Thymidine [cytosol] | several | - | k141_46_31 | -
THRabcpp: L-threonine transport via ABC system (periplasm) | ATP [cytosol] + H2O [cytosol] + L-Threonine [periplasm] → ADP [cytosol] + H+ [cytosol] + Phosphate [cytosol] + L-Threonine [cytosol] | several | - | k141_57_179 or k141_5_19 or (k141_57_179 and k141_5_19) | -
TNTtpp: Trinitrotoluene transport via diffusion  periplasm to cytosol  irreversible | 2 4 6 Trinitrotoluene [periplasm] → 2 4 6 Trinitrotoluene [cytosol] | several | - | - | -
TOLtpp: Toluene transport via diffusion | Toluene [periplasm] → Toluene [cytosol] | several | - | - | -
TTRCYCt2pp: Tetracycline transport | H+ [periplasm] + Tetracycline [periplasm] → H+ [cytosol] + Tetracycline [cytosol] | several | - | - | -
UREAtpp: Urea transport via facilitate diffusion (periplasm) | Urea [periplasm] ⇌ Urea [cytosol] | several | - | - | -
URIt2pp: Uridine transport in via proton symport (periplasm) | H+ [periplasm] + Uridine [periplasm] → H+ [cytosol] + Uridine [cytosol] | several | - | k141_46_31 | -
VALabcpp: L-valine transport via ABC system (periplasm) | ATP [cytosol] + H2O [cytosol] + L-Valine [periplasm] → ADP [cytosol] + H+ [cytosol] + Phosphate [cytosol] + L-Valine [cytosol] | several | - | k141_35_68 or k141_57_179 or k141_5_19 or (k141_13_148 and k141_5_19) or (k141_57_179 and k141_5_19) | -
XTSNt2rpp: Xanthosine transport via proton symport (periplasm) | H+ [periplasm] + Xanthosine [periplasm] → H+ [cytosol] + Xanthosine [cytosol] | several | - | k141_46_31 | -
XYLt2pp: D-xylose transport in via proton symport (periplasm) | H+ [periplasm] + D-Xylose [periplasm] → H+ [cytosol] + D-Xylose [cytosol] | several | - | k141_35_409 | -
ZN2t4pp: Zinc transport out via antiport (periplasm) | H+ [periplasm] + Potassium [periplasm] + Zinc [cytosol] → H+ [cytosol] + Potassium [cytosol] + Zinc [periplasm] | several | - | k141_39_241 or k141_40_71 or (k141_36_209 and k141_39_241) or (k141_36_209 and k141_40_71) | -
ARBabcpp: L-arabinose transport via ABC system (periplasm) | L-Arabinose [periplasm] + ATP [cytosol] + H2O [cytosol] → ADP [cytosol] + L-Arabinose [cytosol] + H+ [cytosol] + Phosphate [cytosol] | several | 3.6.3.17 | k141_13_148 | -
ARBt3ipp: L-arabinose transport via proton antiport (periplasm) | L-Arabinose [cytosol] + H+ [periplasm] → L-Arabinose [periplasm] + H+ [cytosol] | several | - | k141_35_76 | -
ARBt2rpp: L-arabinose transport via proton symport (periplasm) | L-Arabinose [periplasm] + H+ [periplasm] → L-Arabinose [cytosol] + H+ [cytosol] | several | - | k141_35_409 or k141_44_19 | -
CRO4abcpp: Chromate transport via ABC system (periplasm) | ATP [cytosol] + Chromate [periplasm] + H2O [cytosol] → ADP [cytosol] + Chromate [cytosol] + H+ [cytosol] + Phosphate [cytosol] | several | - | k141_35_120 or k141_39_202 | -
CRO4t3pp: Chromate transport out via proton antiport (cytoplasm to periplasm) | Chromate [cytosol] + H+ [periplasm] → Chromate [periplasm] + H+ [cytosol] | several | - | k141_53_12 and k141_53_13 | -
CYSabc2pp: L-cysteine export via ABC system (cytoplasm to periplasm) | ATP [cytosol] + L-Cysteine [cytosol] + H2O [cytosol] → ADP [cytosol] + L-Cysteine [periplasm] + H+ [cytosol] + Phosphate [cytosol] | several | 3.6.3.21 | k141_13_73 | -
CYSabcpp: L-cysteine uptake via ABC system (periplasm) | ATP [cytosol] + L-Cysteine [periplasm] + H2O [cytosol] → ADP [cytosol] + L-Cysteine [cytosol] + H+ [cytosol] + Phosphate [cytosol] | several | 3.6.3.21 | k141_23_230 | -
CYStpp: L-cysteine export via facilitated transport | L-Cysteine [cytosol] → L-Cysteine [periplasm] | several | - | k141_39_208 | -
DARBabcpp: D-arabinose transport via ABC system (periplasm) | D Arabinose [periplasm] + ATP [cytosol] + H2O [cytosol] → ADP [cytosol] + D Arabinose [cytosol] + H+ [cytosol] + Phosphate [cytosol] | several | - | k141_13_148 | -
DARBt3ipp: D-arabinose transport via proton antiport (periplasm) | D Arabinose [cytosol] + H+ [periplasm] → D Arabinose [periplasm] + H+ [cytosol] | several | - | k141_35_76 | -
DARBt2rpp: D-arabinose transport via proton symport (periplasm) | D Arabinose [periplasm] + H+ [periplasm] → D Arabinose [cytosol] + H+ [cytosol] | several | - | k141_35_409 or k141_44_19 | -
FE2Gabcpp: Iron (II) transport via ABC system (GTP) (periplasm) | Fe2+ [periplasm] + GTP [cytosol] + H2O [cytosol] → Fe2+ [cytosol] + GDP [cytosol] + H+ [cytosol] + Phosphate [cytosol] | several | - | k141_28_44 | -
FE2t4pp: Iron(II) transport out via antiport (periplasm) | Fe2+ [cytosol] + H+ [periplasm] + Potassium [periplasm] → Fe2+ [periplasm] + H+ [cytosol] + Potassium [cytosol] | several | - | k141_39_241 or k141_40_71 or (k141_36_209 and k141_39_241) or (k141_36_209 and k141_40_71) | -
FORt2pp: Formate transport via proton symport (uptake only, periplasm) | Formate [periplasm] + H+ [periplasm] → Formate [cytosol] + H+ [cytosol] | several | - | k141_39_169 | -
FORtppi: Formate transport via diffusion (cytoplasm to periplasm) | Formate [cytosol] → Formate [periplasm] | several | - | k141_39_169 | -
GLYBabcpp: Glycine betaine transport via ABC system (periplasm) | ATP [cytosol] + Glycine betaine [periplasm] + H2O [cytosol] → ADP [cytosol] + Glycine betaine [cytosol] + H+ [cytosol] + Phosphate [cytosol] | several | - | k141_23_162 or k141_28_34 or k141_5_19 | -
GLYBt3pp: Glycine betaine transport via proton antiport (periplasm) | Glycine betaine [cytosol] + H+ [periplasm] → Glycine betaine [periplasm] + H+ [cytosol] | several | - | - | -
GLYt4pp: Glycine transport in via sodium symport (periplasm) | Glycine [periplasm] + Sodium [periplasm] → Glycine [cytosol] + Sodium [cytosol] | several | - | k141_35_381 | -
GLYtpp: Glycine transport via facillitated diffusion | Glycine [cytosol] ⇌ Glycine [periplasm] | several | - | - | -
MELIBt2pp: Melibiose transport in via symport (periplasm) | H+ [periplasm] + Melibiose [periplasm] → H+ [cytosol] + Melibiose [cytosol] | several | - | - | -
MELIBt3ipp: Melibiose transport in via antiport (periplasm) | H+ [periplasm] + Melibiose [cytosol] → H+ [cytosol] + Melibiose [periplasm] | several | - | k141_35_76 | -

Genes: k141_23_81, k141_13_156, k141_28_61, k141_28_62, k141_46_31, k141_35_120, k141_5_19, k141_57_179, k141_35_381, k141_13_148, k141_35_409, k141_44_19, k141_35_76, k141_28_34, k141_35_68, k141_58_6, k141_21_213, k141_39_241, k141_40_71, k141_36_209, k141_23_162, k141_39_202, k141_53_12, k141_53_13, k141_40_93, k141_57_142, k141_57_202, k141_13_73, k141_23_230, k141_39_208, k141_21_172, k141_57_73, k141_28_44, k141_39_169, k141_28_60, k141_23_63, k141_35_415, k141_35_416, k141_35_417, k141_28_47, k141_57_119, k141_23_26, k141_23_205, k141_15_17, k141_44_14, k141_35_258, k141_39_46, k141_13_152